Nitrotoluene degradation in Burkholderia cenocepacia (strain AU 1054)
Subsystem of Path2Models BMID000000141218, a genome-scale metabolic model of Burkholderia cenocepacia (strain AU 1054). It holds 3 reactions and 2 genes.
The model assigns no subsystems; reactions are grouped by the KEGG pathway of their KEGG reaction, so a group may be only a fragment of its pathway. Arrows are two-way because the pipeline did not curate directions.

reaction | equation | compartment | EC | gene rule | PMID
R08042 | H2O + 2-hydroxylamino-4,6-dinitrotoluene + 2 NAD(+) ⇌ 2 H(+) + 2 NADH(2-) + 2,4,6-trinitrotoluene | intracellular | 1.-.-.- | Bcen_0759 or Bcen_5449 | -
R08017 | 2 H(+) + 2 NADH(2-) + 2,4,6-trinitrotoluene ⇌ 4-hydroxylamino-2,6-dinitrotoluene + H2O + 2 NAD(+) | intracellular | 1.-.-.- | Bcen_0759 or Bcen_5449 | -
R08014 | 2 H(+) + 2,4,6-trinitrotoluene + 2 NADPH ⇌ 4-hydroxylamino-2,6-dinitrotoluene + H2O + 2 NADP(+) | intracellular | 1.-.-.-, 1.7.1.- | Bcen_0759 or Bcen_5449 | -